One subsystem of AGORA2 Yersinia pseudotuberculosis B 6863, a genome-scale metabolic model of Yersinia pseudotuberculosis B 6863, version 2.01: 34 reactions and 41 genes.

1. acyl-CoA dehydrogenase (Isobutiryl-CoA), EC 1.3.8.1
   2 isobutyryl-CoA(4-) + O2 -> 2 2-Methylprop-2-enoyl-CoA + 2 H2O  (cytosol)
   Genes: QZ04_RS10375

2. L-2-aminohexanedioate:L-cysteine:L-valine ligase (AMP-forming, valine-inverting)
   L-2-aminoadipate(1-) + 3 ATP + L-cysteine + H2O + L-valine <-> 3 AMP + delta(L-2-Aminoadipyl)-L-cysteinyl-D-valine + 3 H+ + 3 Diphosphate  (cytosol)
   Genes: WP_012303650.1

3. (2S)-alpha-Leucine 2,3-aminomutase
   L-leucine <-> (3R)-beta-Leucine  (cytosol)
   Genes: menF [WP_011192657.1] or QZ04_RS09770

4. dihydroxy-acid dehydratase (2,3-dihydroxy-3-methylbutanoate), EC 4.2.1.9
   (R)-2,3-Dihydroxy-3-methylbutanoate -> 3-methyl-2-oxobutanoate + H2O  (cytosol)
   Genes: 1286086.3.1877.peg

5. 3-methyl-2-oxobutanoate synthase, EC 2.3.3.13, 4.1.3.12
   3-Carboxy-3-hydroxy-4-methylpentanoate + CoA + H+ <-> 3-methyl-2-oxobutanoate + Acetyl-CoA + H2O  (cytosol)
   Genes: 1286086.3.703.peg

6. Valine Transaminase, EC 2.6.1.42, 2.6.1.6
   2-Oxoglutarate + L-valine <-> 3-methyl-2-oxobutanoate + L-glutamate  (cytosol)
   Genes: 1286086.3.1878_18.peg

7. Valine-pyruvate aminotransferase, reversible, EC 2.6.1.66
   Pyruvate + L-valine <-> 3-methyl-2-oxobutanoate + L-alanine  (cytosol)
   Genes: 1286086.3.3081.peg

8. Isoleucine Transaminase, EC 2.6.1.42
   2-Oxoglutarate + L-isoleucine <-> 3-methyl-2-oxopentanoate + L-glutamate  (cytosol)
   Genes: 1286086.3.1878_18.peg

9. 2-oxoisovalerate dehydrogenase (acylating; 3-methyl-2-oxopentanoate), EC 1.2.1.25
   3-methyl-2-oxopentanoate + CoA + NAD+ -> 2-methylbutanoyl-CoA(4-) + CO2 + NADH  (cytosol)

10. (S)-2-methylbutanoyl-CoA:oxygen 2,3-oxidoreductase, EC 1.3.8.1
   2 2-methylbutanoyl-CoA(4-) + O2 -> 2 2-methylcrotonoyl-CoA(4-) + 2 H2O  (cytosol)
   Genes: QZ04_RS08855 or QZ04_RS10375

11. Leucine Transaminase, EC 2.6.1.42, 2.6.1.6, 2.6.1.67
   2-Oxoglutarate + L-leucine <-> 4-methyl-2-oxopentanoate + L-glutamate  (cytosol)
   Genes: 1286086.3.1878_18.peg

12. 2-oxoisovalerate dehydrogenase (acylating; 4-methyl-2-oxopentaoate), EC 1.2.1.25
   4-methyl-2-oxopentanoate + CoA + NAD+ <-> CO2 + Isovaleryl-CoA + NADH  (cytosol)

13. 3-Methylbutanoyl-CoA:(acceptor) 2,3-oxidoreductase, EC 1.3.8.4
   FAD + Isovaleryl-CoA <-> 3-methylbut-2-enoyl-CoA(4-) + FADH2  (cytosol)
   Genes: WP_038824848.1

14. 3 hydroxyisobutyrate dehydrogenase, EC 1.1.1.31
   3-hydroxy-2-methylpropanoate + NAD+ -> 2-methyl-3-oxopropanoate + H+ + NADH  (cytosol)
   Genes: QZ04_RS15785 or (QZ04_RS06370 or QZ04_RS02970) or QZ04_RS15785

15. methylmalonate-semialdehyde dehydrogenase, EC 1.2.1.27
   2-methyl-3-oxopropanoate + CoA + NAD+ -> CO2 + NADH + Propanoyl-CoA  (cytosol)
   Genes: QZ04_RS06865

16. (2R,3S)-3-methylmalate:NAD+ oxidoreductase
   D-erythro-3-Methylmalate + NAD+ -> 2-Oxobutanoate + CO2 + NADH  (cytosol)
   Genes: 1286086.3.702.peg

17. (S)-2-Aceto-2-hydroxybutanoate pyruvate-lyase (carboxylating), EC 2.2.1.6
   2-Oxobutanoate + Hydroxy ethyl Thiamin diphosphate <-> (S)-2-Aceto-2-hydroxybutanoate + Thiamine diphosphate  (cytosol)
   Genes: 1286086.3.1879_7.peg or 1286086.3.1880_6.peg or 1286086.3.1927_6.peg or 1286086.3.1928_6.peg or 1286086.3.1929_7.peg or 1286086.3.707_6.peg or 1286086.3.708_7.peg

18. (S)-2-Aceto-2-hydroxybutanoate isomerase, EC 1.1.1.86, 5.4.99.3
   (S)-2-Aceto-2-hydroxybutanoate <-> (R)-3-Hydroxy-3-methyl-2-oxopentanoate  (cytosol)
   Genes: (QZ04_RS13635 or ilvC [WP_011191486.1]) or (ilvC [WP_011191486.1] or QZ04_RS13635)

19. (R)-2,3-Dihydroxy-3-methylpentanoate:NADP+ oxidoreductase, EC 1.1.1.86
   (R)-2,3-Dihydroxy-3-methylpentanoate + NADP+ <-> (R)-3-Hydroxy-3-methyl-2-oxopentanoate + H+ + NADPH  (cytosol)
   Genes: (QZ04_RS13635 or ilvC [WP_011191486.1]) or (ilvC [WP_011191486.1] or QZ04_RS13635)

20. ketol-acid reductoisomerase (2-Acetolactate), EC 1.1.1.86
   (S)-2-Aceto-2-hydroxybutanoate + H+ + NADPH <-> (R)-2,3-Dihydroxy-3-methylpentanoate + NADP+  (cytosol)
   Genes: 1286086.3.2905.peg

21. Dihydroxy-acid dehydratase (2,3-dihydroxy-3-methylpentanoate), EC 4.2.1.9
   (R)-2,3-Dihydroxy-3-methylpentanoate -> 3-methyl-2-oxopentanoate + H2O  (cytosol)
   Genes: 1286086.3.1877.peg

22. pyruvatethiamin diphosphate acetaldehydetransferase, EC 2.2.1.6
   H+ + Pyruvate + Thiamine diphosphate -> CO2 + Hydroxy ethyl Thiamin diphosphate  (cytosol)
   Genes: ((QZ04_RS08790 or ilvN [WP_002210448.1] or QZ04_RS03350 or QZ04_RS09020) and (QZ04_RS03345 or QZ04_RS08795)) or QZ04_RS18215

23. 2-Acetolactate pyruvate-lyase (carboxylating), EC 2.2.1.6
   (S)-2-Acetolactate + Thiamine diphosphate <-> Hydroxy ethyl Thiamin diphosphate + Pyruvate  (cytosol)
   Genes: 1286086.3.1879_7.peg or 1286086.3.1880_6.peg or 1286086.3.1927_6.peg or 1286086.3.1928_6.peg or 1286086.3.1929_7.peg or 1286086.3.707_6.peg or 1286086.3.708_7.peg

24. Lipoamide synthase, EC 1.2.4.1
   S-Acetyldihydrolipoamide + Thiamine diphosphate -> Hydroxy ethyl Thiamin diphosphate + lipoamide  (cytosol)
   Genes: QZ04_RS18215

25. 3-isopropylmalate dehydrogenase (EC 1.1.1.85)
   3-Carboxy-2-hydroxy-4-methylpentanoate + NAD+ <-> 3-Carboxy-4-methyl-2-oxopentanoate + H+ + NADH  (cytosol)
   Genes: 1286086.3.702.peg

26. 2-Oxo-4-methyl-3-carboxypentanoate decarboxylation, EC 1.1.1.85
   3-Carboxy-4-methyl-2-oxopentanoate + H+ -> 4-methyl-2-oxopentanoate + CO2  (cytosol)

27. 3-isopropylmalate dehydratase, EC 4.2.1.33
   3-Carboxy-2-hydroxy-4-methylpentanoate <-> 2-Isopropylmaleate + H2O  (cytosol)
   Genes: 1286086.3.700_16.peg or 1286086.3.701_15.peg

28. 2-isopropylmalate hydratase, EC 4.2.1.33
   2-Isopropylmaleate + H2O <-> 3-Carboxy-3-hydroxy-4-methylpentanoate  (cytosol)
   Genes: 1286086.3.700_16.peg or 1286086.3.701_15.peg

29. ketol-acid reductoisomerase (2,3-dihydroxy-3-methylbutanoate), EC 1.1.1.86
   (R)-2,3-Dihydroxy-3-methylbutanoate + NADP+ <-> (S)-2-Acetolactate + H+ + NADPH  (cytosol)
   Genes: 1286086.3.2905.peg

30. (S)-2-Acetolactate isomerase, EC 5.4.99.3, 1.1.1.86
   (S)-2-Acetolactate <-> 2-Oxo-3-hydroxyisovalerate  (cytosol)
   Genes: 1286086.3.2905.peg

31. ketol-acid reductoisomerase (2,3-dihydroxy-3-methylbutanoate), EC 1.1.1.86
   (R)-2,3-Dihydroxy-3-methylbutanoate + NADP+ <-> 2-Oxo-3-hydroxyisovalerate + H+ + NADPH  (cytosol)
   Genes: 1286086.3.2905.peg

32. 2-Methylacetyl-CoA thiolase, EC 2.3.1.16
   2-methylacetoacetyl-CoA(4-) + CoA -> Acetyl-CoA + Propanoyl-CoA  (cytosol)
   Genes: QZ04_RS06375 or fadI [WP_002209704.1] or QZ04_RS02975

33. (2R,3S)-2-methylmalyl-CoA hydro-lyase (2-methylfumaryl-CoA-forming)
   L-erythro-3-Methylmalyl-CoA <-> H2O + H+ + Mesaconyl-CoA  (cytosol)
   Genes: EL213_RS12595 [WP_002213025.1] or QZ04_RS12465 or EL213_RS12600 [WP_002213026.1] or QZ04_RS02970 or QZ04_RS06370 or QZ04_RS12470

34. methylmalonate-semialdehyde dehydrogenase (malonic semialdehyde), EC 1.2.1.27
   CoA + 3-oxopropanoate + NAD+ -> Acetyl-CoA + CO2 + NADH  (cytosol)
   Genes: QZ04_RS06865

Subsystem: Valine, leucine, and isoleucine metabolism